One subsystem of AGORA2 Rhizobium leguminosarum bv viciae WSM1481, a genome-scale metabolic model of Rhizobium leguminosarum bv viciae WSM1481, version 2.01: 29 reactions and 19 genes.

1. Cobinamide adenyltransferase, EC 2.5.1.17
   ATP + Cobinamide + proton ⇌ Adenosyl cobinamide + triphosphate(5-)  (cytosol)
   Genes: RLEG19_RS0103415
   MetaNetX MNXR81868

2. Adenosyl cobinamide kinase, EC 2.7.1.156
   Adenosyl cobinamide + ATP → Adenosyl cobinamide phosphate + ADP + proton  (cytosol)
   Genes: RLEG19_RS0103430
   MetaNetX MNXR81559

3. Adenosyl cobinamide phosphate guanyltransferase, EC 2.7.1.156
   Adenosyl cobinamide phosphate + GTP + proton → Adenosine-GDP-cobinamide + Diphosphate  (cytosol)
   Genes: RLEG19_RS0103430
   MetaNetX MNXR356

4. Adenosylcobalamin 5-phosphate synthase, EC 3.1.3.73
   Adenosine-GDP-cobinamide + N1-(alpha-D-ribosyl)-5,6-dimethylbenzimidazole → Adenosylcobalamin + GMP + proton  (cytosol)
   Genes: RLEG19_RS0103130
   MetaNetX MNXR81563

5. Adenosyl cobinamide kinase (GTP), EC 2.7.1.156
   Adenosyl cobinamide + GTP → Adenosyl cobinamide phosphate + GDP + proton  (cytosol)
   Genes: RLEG19_RS0103430
   MetaNetX MNXR85460

6. cobaltochelatase, EC 6.6.1.2
   ATP + Co2+ + Water + Hydrogenobyrinate a,c diamide → ADP + Cob(II)yrinate a,c diamide + 3 proton + hydrogenphosphate  (cytosol)
   Genes: RLEG19_RS0111560 or RLEG19_RS0111555
   MetaNetX MNXR82024

7. cob(II)yrinic acid a,c-diamide reductase, EC 1.16.8.1
   2 Cob(II)yrinate a,c diamide + Nicotinamide adenine dinucleotide - reduced → 2 Cob(I)yrinate a,c diamide + proton + Nicotinamide adenine dinucleotide  (cytosol)
   Genes: RLEG19_RS0102615
   MetaNetX MNXR71302

8. cob(I)yrinic acid a,c-diamide adenosyltransferase, EC 2.5.1.17
   ATP + Cob(I)yrinate a,c diamide + proton → Adenosyl cobyrinate diamide + triphosphate(5-)  (cytosol)
   Genes: RLEG19_RS0103415
   MetaNetX MNXR82082

9. adenosylcobyric acid synthase (glutamine-hydrolysing), EC 6.3.5.10
   Adenosyl cobyrinate diamide + 4 ATP + 4 L-glutamine + 4 Water → adenosyl-cobyric acid + 4 ADP + 4 L-glutamate + 4 proton + 4 hydrogenphosphate  (cytosol)
   Genes: RLEG19_RS0103450
   MetaNetX MNXR81554

10. adenosylcobinamide-phosphate synthase, EC 6.3.1.10
   adenosyl-cobyric acid + 1-Aminopropan-2-ol + ATP → Adenosyl cobinamide + ADP + proton + hydrogenphosphate  (cytosol)
   Genes: RLEG19_RS0103370
   MetaNetX MNXR81553

11. adenosylcobinamide-phosphate synthase, EC 6.3.1.10
   adenosyl-cobyric acid + D-1-Aminopropan-2-ol O-phosphate + ATP → Adenosyl cobinamide phosphate + ADP + proton + hydrogenphosphate  (cytosol)
   Genes: RLEG19_RS0103370
   MetaNetX MNXR469

12. precorrin-2 C20-methyltransferase, EC 2.1.1.130
   S-Adenosyl-L-methionine + cobalt-precorrin 2 → S-Adenosyl-L-homocysteine + cobalt-precorrin 3 + proton  (cytosol)
   Genes: RLEG19_RS0131220
   MetaNetX MNXR82029

13. S adenosyl L methionine precorrin 1 C methyltransferase
   S-Adenosyl-L-methionine + Precorrin 1 ⇌ S-Adenosyl-L-homocysteine + dihydrosirohydrochlorin  (cytosol)
   Genes: RLEG19_RS0103385 or RLEG19_RS0100525
   MetaNetX MNXR6043

14. S adenosyl L methionine uroporphyrinogen III C methyltransferase
   S-Adenosyl-L-methionine + Uroporphyrinogen III ⇌ S-Adenosyl-L-homocysteine + proton + Precorrin 1  (cytosol)
   Genes: RLEG19_RS0103385 or RLEG19_RS0100525
   MetaNetX MNXR5475

15. precorrin-2 C20-methyltransferase, EC 2.1.1.130
   S-Adenosyl-L-methionine + dihydrosirohydrochlorin → S-Adenosyl-L-homocysteine + proton + Precorrin 3 A  (cytosol)
   Genes: RLEG19_RS0131220
   MetaNetX MNXR4115

16. Cobalamin biosynthesis protein CobG, EC 1.14.13.83
   proton + 0.5 O2 + Precorrin 3 A → Precorrin 3B  (cytosol)
   Genes: RLEG19_RS0131210
   MetaNetX MNXR84093

17. precorrin-3B C17-methyltransferase, EC 2.1.1.131
   S-Adenosyl-L-methionine + Precorrin 3B → S-Adenosyl-L-homocysteine + 3 proton + Precorrin 4  (cytosol)
   Genes: RLEG19_RS0131225 or RLEG19_RS0103395
   MetaNetX MNXR4114

18. precorrin-4 C11-methyltransferase, EC 2.1.1.133
   S-Adenosyl-L-methionine + Precorrin 4 → S-Adenosyl-L-homocysteine + proton + Precorrin 5  (cytosol)
   Genes: RLEG19_RS0131240
   MetaNetX MNXR4113

19. Precorrin 5 <=> Precorrin 6X, EC 2.1.1.152
   S-Adenosyl-L-methionine + Water + Precorrin 5 → Acetate + S-Adenosyl-L-homocysteine + proton + Precorrin 6A  (cytosol)
   Genes: RLEG19_RS0131205
   MetaNetX MNXR4564

20. sirohydrochlorin dehydrogenase (NAD), EC 1.3.1.76, 2.1.1.107
   dihydrosirohydrochlorin + Nicotinamide adenine dinucleotide → proton + Nicotinamide adenine dinucleotide - reduced + sirohydrochlorin  (cytosol)
   MetaNetX MNXR69898

21. sirohydrochlorin ferrochelatase, EC 2.1.1.107, 1.3.1.76, 4.99.1.4
   Fe2+ + sirohydrochlorin → 3 proton + Siroheme  (cytosol)
   Genes: RLEG19_RS0100525
   MetaNetX MNXR69900

22. precorrin-3B C17-methyltransferase, EC 2.1.1.131
   S-Adenosyl-L-methionine + cobalt-precorrin 3 → S-Adenosyl-L-homocysteine + cobalt-precorrin 4  (cytosol)
   Genes: RLEG19_RS0131225 or RLEG19_RS0103395
   MetaNetX MNXR68567

23. precorrin-4 C11-methyltransferase, EC 2.1.1.133
   S-Adenosyl-L-methionine + cobalt-precorrin 4 → S-Adenosyl-L-homocysteine + cobalt-precorrin 5 + proton  (cytosol)
   Genes: RLEG19_RS0131240
   MetaNetX MNXR68568

24. Precorrin-5 C1-methyltransferase, step 1
   cobalt-precorrin 5 + Water → Acetaldehyde + Cobalt-precorrin-5b + proton  (cytosol)
   Genes: RLEG19_RS0103395
   MetaNetX MNXR80323

25. precorrin-8X methylmutase, EC 5.4.1.2
   cobalt-precorrin 8 ⇌ Cobyrinate  (cytosol)
   Genes: RLEG19_RS0131215
   MetaNetX MNXR82041

26. Oxygen Independent coproporphyrinogen-III oxidase, EC 1.3.99.22
   2 S-Adenosyl-L-methionine + Coproporphyrinogen III → 2 Carbon dioxide + 2 5-Deoxyadenosine + 2 L-methionine + Protoporphyrinogen IX  (cytosol)
   Genes: RLEG19_RS0135195
   MetaNetX MNXR1273

27. precorrin-8X methylmutase, EC 5.4.1.2
   proton + Precorrin 8 → Hydrogenobyrinate  (cytosol)
   Genes: RLEG19_RS0131215
   MetaNetX MNXR83577

28. alpha-ribazole 5-phosphate phosphatase, EC 3.1.3.-
   N1-(5-Phospho-alpha-D-ribosyl)-5,6-dimethylbenzimidazole + Water → hydrogenphosphate + N1-(alpha-D-ribosyl)-5,6-dimethylbenzimidazole  (cytosol)
   MetaNetX MNXR4671

29. threonine-phosphate decarboxylase, EC 4.1.1.81
   proton + L-Threonine O-3-phosphate → D-1-Aminopropan-2-ol O-phosphate + Carbon dioxide  (cytosol)
   Genes: RLEG19_RS0103375
   MetaNetX MNXR5061

Genes: RLEG19_RS0103430, RLEG19_RS0103370, RLEG19_RS0103450, RLEG19_RS0103130, RLEG19_RS0103415, RLEG19_RS0111560, RLEG19_RS0111555, RLEG19_RS0131220, RLEG19_RS0131225, RLEG19_RS0103395, RLEG19_RS0131240, RLEG19_RS0131215, RLEG19_RS0135195, RLEG19_RS0102615, RLEG19_RS0103385, RLEG19_RS0100525, RLEG19_RS0131210, RLEG19_RS0131205, RLEG19_RS0103375

Subsystem: Vitamin B12 metabolism